pyruvate fermentation to (R)-acetoin I in an organism or community that the file does not name
Subsystem of GCA_000024945.1 (dienerlab/2026_strain_course), a genome-scale metabolic model of an organism or community that the file does not name. It holds 7 reactions and 3 genes.

reaction | equation | compartment | EC | gene rule | PMID
pyruvate:pyruvate acetaldehydetransferase (decarboxylating) | H+ + 2 Pyruvate → CO2 + ALCTT | cytosol | 2.2.1.6 | CP001820_1_1314 or CP001820_1_1440 or CP001820_1_956 | -
2-Acetolactate pyruvate-lyase (carboxylating) | ALCTT + TPP ⇌ Pyruvate + 2-Hydroxyethyl-ThPP | cytosol | 2.2.1.6 | CP001820_1_1314 or CP001820_1_1440 or CP001820_1_956 | -
pyruvate:thiamin diphosphate acetaldehydetransferase (decarboxylating) | H+ + Pyruvate + TPP → CO2 + 2-Hydroxyethyl-ThPP | cytosol | 2.2.1.6 | CP001820_1_1314 or CP001820_1_1440 or CP001820_1_956 | -
(S)-2-Aceto-2-hydroxybutanoate pyruvate-lyase (carboxylating) | 2-Hydroxyethyl-ThPP + 2-Oxobutyrate ⇌ TPP + 2-Aceto-2-hydroxybutanoate | cytosol | 2.2.1.6 | CP001820_1_1314 or CP001820_1_1440 or CP001820_1_956 | -
(S)-2-Acetolactate pyruvate-lyase (carboxylating) | TPP + (2S)-2-hydroxy-2-methyl-3-oxobutanoate ⇌ Pyruvate + 2-Hydroxyethyl-ThPP | cytosol | 2.2.1.6 | CP001820_1_1314 or CP001820_1_1440 or CP001820_1_956 | -
pyruvate:2-oxobutanoate acetaldehydetransferase (decarboxylating) | H+ + Pyruvate + 2-Oxobutyrate → CO2 + 2-Aceto-2-hydroxybutanoate | cytosol | 2.2.1.6 | CP001820_1_1314 or CP001820_1_1440 or CP001820_1_956 | -
pyruvate:pyruvate acetaldehydetransferase (decarboxylating) | H+ + 2 Pyruvate → CO2 + (2S)-2-hydroxy-2-methyl-3-oxobutanoate | cytosol | 2.2.1.6 | CP001820_1_1314 or CP001820_1_1440 or CP001820_1_956 | -